Probable phospholipid-transporting ATPase ID (gene ATP8B2, UniProt P98198, HMDBP07299, locus 1q21.3); also called ATPase class I type 8B member 2 (part 18 of 22)

Organism: Homo sapiens

Associated metabolites:
PA(20:5(5Z,8Z,11Z,14Z,16E)-OH(18)/14:0); PA(20:5(5Z,8Z,11Z,14Z,16E)-OH(18)/14:1(9Z)); PA(20:5(5Z,8Z,11Z,14Z,16E)-OH(18)/15:0); PA(20:5(5Z,8Z,11Z,14Z,16E)-OH(18)/16:0); PA(20:5(5Z,8Z,11Z,14Z,16E)-OH(18)/16:1(9Z)); PA(20:5(5Z,8Z,11Z,14Z,16E)-OH(18)/17:0); PA(20:5(5Z,8Z,11Z,14Z,16E)-OH(18)/18:0); PA(20:5(5Z,8Z,11Z,14Z,16E)-OH(18)/18:1(11Z)); PA(20:5(5Z,8Z,11Z,14Z,16E)-OH(18)/18:1(9Z)); PA(20:5(5Z,8Z,11Z,14Z,16E)-OH(18)/18:2(9Z,11Z)); PA(20:5(5Z,8Z,11Z,14Z,16E)-OH(18)/18:2(9Z,12Z)); PA(20:5(5Z,8Z,11Z,14Z,16E)-OH(18)/18:3(6Z,9Z,12Z)); PA(20:5(5Z,8Z,11Z,14Z,16E)-OH(18)/18:3(9Z,12Z,15Z)); PA(20:5(5Z,8Z,11Z,14Z,16E)-OH(18)/18:4(6Z,9Z,12Z,15Z)); PA(20:5(5Z,8Z,11Z,14Z,16E)-OH(18)/19:0); PA(20:5(5Z,8Z,11Z,14Z,16E)-OH(18)/19:2(10Z,13Z)); PA(20:5(5Z,8Z,11Z,14Z,16E)-OH(18)/20:0); PA(20:5(5Z,8Z,11Z,14Z,16E)-OH(18)/20:1(11Z)); PA(20:5(5Z,8Z,11Z,14Z,16E)-OH(18)/20:2(11Z,14Z)); PA(20:5(5Z,8Z,11Z,14Z,16E)-OH(18)/20:3(5Z,8Z,11Z)); PA(20:5(5Z,8Z,11Z,14Z,16E)-OH(18)/20:3(8Z,11Z,14Z)); PA(20:5(5Z,8Z,11Z,14Z,16E)-OH(18)/20:4(5Z,8Z,11Z,14Z)); PA(20:5(5Z,8Z,11Z,14Z,16E)-OH(18)/20:4(8Z,11Z,14Z,17Z)); PA(20:5(5Z,8Z,11Z,14Z,16E)-OH(18)/20:5(5Z,8Z,11Z,14Z,17Z)); PA(20:5(5Z,8Z,11Z,14Z,16E)-OH(18)/21:0); PA(20:5(5Z,8Z,11Z,14Z,16E)-OH(18)/22:0); PA(20:5(5Z,8Z,11Z,14Z,16E)-OH(18)/22:1(13Z)); PA(20:5(5Z,8Z,11Z,14Z,16E)-OH(18)/22:2(13Z,16Z)); PA(20:5(5Z,8Z,11Z,14Z,16E)-OH(18)/22:4(7Z,10Z,13Z,16Z)); PA(20:5(5Z,8Z,11Z,14Z,16E)-OH(18)/22:5(4Z,7Z,10Z,13Z,16Z)); PA(20:5(5Z,8Z,11Z,14Z,16E)-OH(18)/22:5(7Z,10Z,13Z,16Z,19Z)); PA(20:5(5Z,8Z,11Z,14Z,16E)-OH(18)/22:6(4Z,7Z,10Z,13Z,16Z,19Z)); PA(20:5(5Z,8Z,11Z,14Z,16E)-OH(18)/24:0); PA(20:5(5Z,8Z,11Z,14Z,16E)-OH(18)/24:1(15Z)); PA(20:5(5Z,8Z,11Z,14Z,16E)-OH(18)/2:0); PA(20:5(5Z,8Z,11Z,14Z,16E)-OH(18)/8:0); PA(20:5(5Z,8Z,11Z,14Z,16E)-OH(18)/a-13:0); PA(20:5(5Z,8Z,11Z,14Z,16E)-OH(18)/a-15:0); PA(20:5(5Z,8Z,11Z,14Z,16E)-OH(18)/a-17:0); PA(20:5(5Z,8Z,11Z,14Z,16E)-OH(18)/a-21:0); PA(20:5(5Z,8Z,11Z,14Z,16E)-OH(18)/a-25:0); PA(20:5(5Z,8Z,11Z,14Z,16E)-OH(18)/i-12:0); PA(20:5(5Z,8Z,11Z,14Z,16E)-OH(18)/i-13:0); PA(20:5(5Z,8Z,11Z,14Z,16E)-OH(18)/i-14:0); PA(20:5(5Z,8Z,11Z,14Z,16E)-OH(18)/i-15:0); PA(20:5(5Z,8Z,11Z,14Z,16E)-OH(18)/i-16:0); PA(20:5(5Z,8Z,11Z,14Z,16E)-OH(18)/i-17:0); PA(20:5(5Z,8Z,11Z,14Z,16E)-OH(18)/i-18:0); PA(20:5(5Z,8Z,11Z,14Z,16E)-OH(18)/i-19:0); PA(20:5(5Z,8Z,11Z,14Z,16E)-OH(18)/i-20:0); PA(20:5(5Z,8Z,11Z,14Z,16E)-OH(18)/i-21:0); PA(20:5(5Z,8Z,11Z,14Z,16E)-OH(18)/i-22:0); PA(20:5(5Z,8Z,11Z,14Z,16E)-OH(18)/i-24:0); PA(20:5(5Z,8Z,11Z,14Z,16E)-OH(18)/P-16:0); PA(20:5(5Z,8Z,11Z,14Z,16E)-OH(18R)/10:0); PA(20:5(5Z,8Z,11Z,14Z,16E)-OH(18R)/12:0); PA(20:5(5Z,8Z,11Z,14Z,16E)-OH(18R)/13:0); PA(20:5(5Z,8Z,11Z,14Z,16E)-OH(18R)/14:0); PA(20:5(5Z,8Z,11Z,14Z,16E)-OH(18R)/14:1(9Z)); PA(20:5(5Z,8Z,11Z,14Z,16E)-OH(18R)/15:0); PA(20:5(5Z,8Z,11Z,14Z,16E)-OH(18R)/16:0); PA(20:5(5Z,8Z,11Z,14Z,16E)-OH(18R)/16:1(9Z)); PA(20:5(5Z,8Z,11Z,14Z,16E)-OH(18R)/17:0); PA(20:5(5Z,8Z,11Z,14Z,16E)-OH(18R)/18:0); PA(20:5(5Z,8Z,11Z,14Z,16E)-OH(18R)/18:1(11Z)); PA(20:5(5Z,8Z,11Z,14Z,16E)-OH(18R)/18:1(9Z)); PA(20:5(5Z,8Z,11Z,14Z,16E)-OH(18R)/18:2(9Z,11Z)); PA(20:5(5Z,8Z,11Z,14Z,16E)-OH(18R)/18:2(9Z,12Z)); PA(20:5(5Z,8Z,11Z,14Z,16E)-OH(18R)/18:3(6Z,9Z,12Z)); PA(20:5(5Z,8Z,11Z,14Z,16E)-OH(18R)/18:3(9Z,12Z,15Z)); PA(20:5(5Z,8Z,11Z,14Z,16E)-OH(18R)/18:4(6Z,9Z,12Z,15Z)); PA(20:5(5Z,8Z,11Z,14Z,16E)-OH(18R)/19:0); PA(20:5(5Z,8Z,11Z,14Z,16E)-OH(18R)/19:2(10Z,13Z)); PA(20:5(5Z,8Z,11Z,14Z,16E)-OH(18R)/20:0); PA(20:5(5Z,8Z,11Z,14Z,16E)-OH(18R)/20:1(11Z)); PA(20:5(5Z,8Z,11Z,14Z,16E)-OH(18R)/20:2(11Z,14Z)); PA(20:5(5Z,8Z,11Z,14Z,16E)-OH(18R)/20:3(5Z,8Z,11Z)); PA(20:5(5Z,8Z,11Z,14Z,16E)-OH(18R)/20:3(8Z,11Z,14Z)); PA(20:5(5Z,8Z,11Z,14Z,16E)-OH(18R)/20:4(5Z,8Z,11Z,14Z)); PA(20:5(5Z,8Z,11Z,14Z,16E)-OH(18R)/20:4(8Z,11Z,14Z,17Z)); PA(20:5(5Z,8Z,11Z,14Z,16E)-OH(18R)/20:5(5Z,8Z,11Z,14Z,17Z)); PA(20:5(5Z,8Z,11Z,14Z,16E)-OH(18R)/21:0); PA(20:5(5Z,8Z,11Z,14Z,16E)-OH(18R)/22:0); PA(20:5(5Z,8Z,11Z,14Z,16E)-OH(18R)/22:1(13Z)); PA(20:5(5Z,8Z,11Z,14Z,16E)-OH(18R)/22:2(13Z,16Z)); PA(20:5(5Z,8Z,11Z,14Z,16E)-OH(18R)/22:4(7Z,10Z,13Z,16Z)); PA(20:5(5Z,8Z,11Z,14Z,16E)-OH(18R)/22:5(4Z,7Z,10Z,13Z,16Z)); PA(20:5(5Z,8Z,11Z,14Z,16E)-OH(18R)/22:5(7Z,10Z,13Z,16Z,19Z)); PA(20:5(5Z,8Z,11Z,14Z,16E)-OH(18R)/22:6(4Z,7Z,10Z,13Z,16Z,19Z)); PA(20:5(5Z,8Z,11Z,14Z,16E)-OH(18R)/24:0); PA(20:5(5Z,8Z,11Z,14Z,16E)-OH(18R)/24:1(15Z)); PA(20:5(5Z,8Z,11Z,14Z,16E)-OH(18R)/2:0); PA(20:5(5Z,8Z,11Z,14Z,16E)-OH(18R)/8:0); PA(20:5(5Z,8Z,11Z,14Z,16E)-OH(18R)/a-13:0); PA(20:5(5Z,8Z,11Z,14Z,16E)-OH(18R)/a-15:0); PA(20:5(5Z,8Z,11Z,14Z,16E)-OH(18R)/a-17:0); PA(20:5(5Z,8Z,11Z,14Z,16E)-OH(18R)/a-21:0); PA(20:5(5Z,8Z,11Z,14Z,16E)-OH(18R)/a-25:0); PA(20:5(5Z,8Z,11Z,14Z,16E)-OH(18R)/i-12:0); PA(20:5(5Z,8Z,11Z,14Z,16E)-OH(18R)/i-13:0); PA(20:5(5Z,8Z,11Z,14Z,16E)-OH(18R)/i-14:0); PA(20:5(5Z,8Z,11Z,14Z,16E)-OH(18R)/i-15:0); PA(20:5(5Z,8Z,11Z,14Z,16E)-OH(18R)/i-16:0); PA(20:5(5Z,8Z,11Z,14Z,16E)-OH(18R)/i-17:0); PA(20:5(5Z,8Z,11Z,14Z,16E)-OH(18R)/i-18:0); PA(20:5(5Z,8Z,11Z,14Z,16E)-OH(18R)/i-19:0); PA(20:5(5Z,8Z,11Z,14Z,16E)-OH(18R)/i-20:0); PA(20:5(5Z,8Z,11Z,14Z,16E)-OH(18R)/i-21:0); PA(20:5(5Z,8Z,11Z,14Z,16E)-OH(18R)/i-22:0); PA(20:5(5Z,8Z,11Z,14Z,16E)-OH(18R)/i-24:0); PA(20:5(5Z,8Z,11Z,14Z,16E)-OH(18R)/P-16:0); PA(20:5(5Z,8Z,11Z,14Z,17Z)/14:0); PA(20:5(5Z,8Z,11Z,14Z,17Z)/14:1(9Z)); PA(20:5(5Z,8Z,11Z,14Z,17Z)/15:0); PA(20:5(5Z,8Z,11Z,14Z,17Z)/16:0); PA(20:5(5Z,8Z,11Z,14Z,17Z)/16:1(9Z)); PA(20:5(5Z,8Z,11Z,14Z,17Z)/18:0); PA(20:5(5Z,8Z,11Z,14Z,17Z)/18:1(11Z)); PA(20:5(5Z,8Z,11Z,14Z,17Z)/18:1(12Z)-2OH(9,10)); PA(20:5(5Z,8Z,11Z,14Z,17Z)/18:1(12Z)-O(9S,10R)); PA(20:5(5Z,8Z,11Z,14Z,17Z)/18:1(9Z)); PA(20:5(5Z,8Z,11Z,14Z,17Z)/18:1(9Z)-O(12,13)); PA(20:5(5Z,8Z,11Z,14Z,17Z)/18:2(10E,12Z)+=O(9)); PA(20:5(5Z,8Z,11Z,14Z,17Z)/18:2(9Z,11E)+=O(13)); PA(20:5(5Z,8Z,11Z,14Z,17Z)/18:2(9Z,12Z)); PA(20:5(5Z,8Z,11Z,14Z,17Z)/18:3(10,12,15)-OH(9)); PA(20:5(5Z,8Z,11Z,14Z,17Z)/18:3(6Z,9Z,12Z)); PA(20:5(5Z,8Z,11Z,14Z,17Z)/18:3(9,11,15)-OH(13)); PA(20:5(5Z,8Z,11Z,14Z,17Z)/18:3(9Z,12Z,15Z)); PA(20:5(5Z,8Z,11Z,14Z,17Z)/18:4(6Z,9Z,12Z,15Z)); PA(20:5(5Z,8Z,11Z,14Z,17Z)/20:0); PA(20:5(5Z,8Z,11Z,14Z,17Z)/20:1(11Z)); PA(20:5(5Z,8Z,11Z,14Z,17Z)/20:2(11Z,14Z)); PA(20:5(5Z,8Z,11Z,14Z,17Z)/20:3(5Z,11Z,14Z)-O(8,9)); PA(20:5(5Z,8Z,11Z,14Z,17Z)/20:3(5Z,8Z,11Z)); PA(20:5(5Z,8Z,11Z,14Z,17Z)/20:3(5Z,8Z,11Z)-O(14R,15S)); PA(20:5(5Z,8Z,11Z,14Z,17Z)/20:3(5Z,8Z,14Z)-O(11S,12R)); PA(20:5(5Z,8Z,11Z,14Z,17Z)/20:3(6,8,11)-OH(5)); PA(20:5(5Z,8Z,11Z,14Z,17Z)/20:3(8Z,11Z,14Z)); PA(20:5(5Z,8Z,11Z,14Z,17Z)/20:3(8Z,11Z,14Z)-2OH(5,6)); PA(20:5(5Z,8Z,11Z,14Z,17Z)/20:3(8Z,11Z,14Z)-O(5,6)); PA(20:5(5Z,8Z,11Z,14Z,17Z)/20:4(5E,8Z,12Z,14Z)-OH(11R)); PA(20:5(5Z,8Z,11Z,14Z,17Z)/20:4(5Z,7E,11Z,14Z)-OH(9)); PA(20:5(5Z,8Z,11Z,14Z,17Z)/20:4(5Z,8Z,10E,14Z)-OH(12S)); PA(20:5(5Z,8Z,11Z,14Z,17Z)/20:4(5Z,8Z,11Z,13E)+=O(15)); PA(20:5(5Z,8Z,11Z,14Z,17Z)/20:4(5Z,8Z,11Z,13E)-OH(15S)); PA(20:5(5Z,8Z,11Z,14Z,17Z)/20:4(5Z,8Z,11Z,14Z)); PA(20:5(5Z,8Z,11Z,14Z,17Z)/20:4(5Z,8Z,11Z,14Z)-OH(16R)); PA(20:5(5Z,8Z,11Z,14Z,17Z)/20:4(5Z,8Z,11Z,14Z)-OH(17)); PA(20:5(5Z,8Z,11Z,14Z,17Z)/20:4(5Z,8Z,11Z,14Z)-OH(18R)); PA(20:5(5Z,8Z,11Z,14Z,17Z)/20:4(5Z,8Z,11Z,14Z)-OH(19S)); PA(20:5(5Z,8Z,11Z,14Z,17Z)/20:4(5Z,8Z,11Z,14Z)-OH(20)); PA(20:5(5Z,8Z,11Z,14Z,17Z)/20:4(6E,8Z,11Z,13E)-2OH(5S,15S)); PA(20:5(5Z,8Z,11Z,14Z,17Z)/20:4(6E,8Z,11Z,14Z)+=O(5)); PA(20:5(5Z,8Z,11Z,14Z,17Z)/20:4(6E,8Z,11Z,14Z)-OH(5S)); PA(20:5(5Z,8Z,11Z,14Z,17Z)/20:4(6Z,8E,10E,14Z)-2OH(5S,12R)); PA(20:5(5Z,8Z,11Z,14Z,17Z)/20:4(7E,9E,11Z,13E)-3OH(5S,6R,15S)); PA(20:5(5Z,8Z,11Z,14Z,17Z)/20:4(8Z,11Z,14Z,17Z)); PA(20:5(5Z,8Z,11Z,14Z,17Z)/20:4(8Z,11Z,14Z,17Z)-2OH(5S,6R)); PA(20:5(5Z,8Z,11Z,14Z,17Z)/20:5(5Z,8Z,10E,14Z,17Z)-OH(12)); PA(20:5(5Z,8Z,11Z,14Z,17Z)/20:5(5Z,8Z,11Z,14Z,16E)-OH(18)); PA(20:5(5Z,8Z,11Z,14Z,17Z)/20:5(5Z,8Z,11Z,14Z,16E)-OH(18R)); PA(20:5(5Z,8Z,11Z,14Z,17Z)/20:5(5Z,8Z,11Z,14Z,17Z)); PA(20:5(5Z,8Z,11Z,14Z,17Z)/20:5(6E,8Z,11Z,14Z,17Z)-OH(5)); PA(20:5(5Z,8Z,11Z,14Z,17Z)/20:5(7Z,9Z,11E,13E,17Z)-3OH(5,6,15)); PA(20:5(5Z,8Z,11Z,14Z,17Z)/22:0); PA(20:5(5Z,8Z,11Z,14Z,17Z)/22:1(13Z)); PA(20:5(5Z,8Z,11Z,14Z,17Z)/22:2(13Z,16Z)); PA(20:5(5Z,8Z,11Z,14Z,17Z)/22:4(7Z,10Z,13Z,16Z)); PA(20:5(5Z,8Z,11Z,14Z,17Z)/22:5(4Z,7Z,10Z,13Z,16Z)); PA(20:5(5Z,8Z,11Z,14Z,17Z)/22:5(4Z,7Z,10Z,13Z,19Z)-O(16,17)); PA(20:5(5Z,8Z,11Z,14Z,17Z)/22:5(7Z,10Z,13Z,16Z,19Z)); PA(20:5(5Z,8Z,11Z,14Z,17Z)/22:6(4Z,7Z,10Z,12E,16Z,19Z)-OH(14)); PA(20:5(5Z,8Z,11Z,14Z,17Z)/22:6(4Z,7Z,10Z,13E,15E,19Z)-OH(17)); PA(20:5(5Z,8Z,11Z,14Z,17Z)/22:6(4Z,7Z,10Z,13Z,16Z,19Z)); PA(20:5(5Z,8Z,11Z,14Z,17Z)/22:6(4Z,7Z,11E,13Z,15E,19Z)-2OH(10S,17)); PA(20:5(5Z,8Z,11Z,14Z,17Z)/22:6(4Z,8Z,10Z,13Z,16Z,19Z)-OH(7)); PA(20:5(5Z,8Z,11Z,14Z,17Z)/22:6(5Z,7Z,10Z,13Z,16Z,19Z)-OH(4)); PA(20:5(5Z,8Z,11Z,14Z,17Z)/22:6(5Z,8E,10Z,13Z,15E,19Z)-2OH(7S, 17S)); PA(20:5(5Z,8Z,11Z,14Z,17Z)/24:0); PA(20:5(5Z,8Z,11Z,14Z,17Z)/24:1(15Z)); PA(20:5(5Z,8Z,11Z,14Z,17Z)/5-iso PGF2VI); PA(20:5(5Z,8Z,11Z,14Z,17Z)/6 keto-PGF1alpha); PA(20:5(5Z,8Z,11Z,14Z,17Z)/LTE4); PA(20:5(5Z,8Z,11Z,14Z,17Z)/PGD1); PA(20:5(5Z,8Z,11Z,14Z,17Z)/PGD2); PA(20:5(5Z,8Z,11Z,14Z,17Z)/PGE1); PA(20:5(5Z,8Z,11Z,14Z,17Z)/PGE2); PA(20:5(5Z,8Z,11Z,14Z,17Z)/PGF1alpha); PA(20:5(5Z,8Z,11Z,14Z,17Z)/PGF2alpha); PA(20:5(5Z,8Z,11Z,14Z,17Z)/PGJ2); PA(20:5(5Z,8Z,11Z,14Z,17Z)/TXB2); PA(20:5(6E,8Z,11Z,14Z,17Z)-OH(5)/10:0); PA(20:5(6E,8Z,11Z,14Z,17Z)-OH(5)/12:0); PA(20:5(6E,8Z,11Z,14Z,17Z)-OH(5)/13:0); PA(20:5(6E,8Z,11Z,14Z,17Z)-OH(5)/14:0); PA(20:5(6E,8Z,11Z,14Z,17Z)-OH(5)/14:1(9Z)); PA(20:5(6E,8Z,11Z,14Z,17Z)-OH(5)/15:0); PA(20:5(6E,8Z,11Z,14Z,17Z)-OH(5)/16:0); PA(20:5(6E,8Z,11Z,14Z,17Z)-OH(5)/16:1(9Z)); PA(20:5(6E,8Z,11Z,14Z,17Z)-OH(5)/17:0); PA(20:5(6E,8Z,11Z,14Z,17Z)-OH(5)/18:0); PA(20:5(6E,8Z,11Z,14Z,17Z)-OH(5)/18:1(11Z)); PA(20:5(6E,8Z,11Z,14Z,17Z)-OH(5)/18:1(9Z)); PA(20:5(6E,8Z,11Z,14Z,17Z)-OH(5)/18:2(9Z,11Z)); PA(20:5(6E,8Z,11Z,14Z,17Z)-OH(5)/18:2(9Z,12Z)); PA(20:5(6E,8Z,11Z,14Z,17Z)-OH(5)/18:3(6Z,9Z,12Z)); PA(20:5(6E,8Z,11Z,14Z,17Z)-OH(5)/18:3(9Z,12Z,15Z)); PA(20:5(6E,8Z,11Z,14Z,17Z)-OH(5)/18:4(6Z,9Z,12Z,15Z)); PA(20:5(6E,8Z,11Z,14Z,17Z)-OH(5)/19:0); PA(20:5(6E,8Z,11Z,14Z,17Z)-OH(5)/19:2(10Z,13Z)); PA(20:5(6E,8Z,11Z,14Z,17Z)-OH(5)/20:0); PA(20:5(6E,8Z,11Z,14Z,17Z)-OH(5)/20:1(11Z)); PA(20:5(6E,8Z,11Z,14Z,17Z)-OH(5)/20:2(11Z,14Z)); PA(20:5(6E,8Z,11Z,14Z,17Z)-OH(5)/20:3(5Z,8Z,11Z)); PA(20:5(6E,8Z,11Z,14Z,17Z)-OH(5)/20:3(8Z,11Z,14Z)); PA(20:5(6E,8Z,11Z,14Z,17Z)-OH(5)/20:4(5Z,8Z,11Z,14Z)); PA(20:5(6E,8Z,11Z,14Z,17Z)-OH(5)/20:4(8Z,11Z,14Z,17Z)); PA(20:5(6E,8Z,11Z,14Z,17Z)-OH(5)/20:5(5Z,8Z,11Z,14Z,17Z)); PA(20:5(6E,8Z,11Z,14Z,17Z)-OH(5)/21:0); PA(20:5(6E,8Z,11Z,14Z,17Z)-OH(5)/22:0); PA(20:5(6E,8Z,11Z,14Z,17Z)-OH(5)/22:1(13Z)); PA(20:5(6E,8Z,11Z,14Z,17Z)-OH(5)/22:2(13Z,16Z)); PA(20:5(6E,8Z,11Z,14Z,17Z)-OH(5)/22:4(7Z,10Z,13Z,16Z)); PA(20:5(6E,8Z,11Z,14Z,17Z)-OH(5)/22:5(4Z,7Z,10Z,13Z,16Z)); PA(20:5(6E,8Z,11Z,14Z,17Z)-OH(5)/22:5(7Z,10Z,13Z,16Z,19Z)); PA(20:5(6E,8Z,11Z,14Z,17Z)-OH(5)/22:6(4Z,7Z,10Z,13Z,16Z,19Z)); PA(20:5(6E,8Z,11Z,14Z,17Z)-OH(5)/24:0); PA(20:5(6E,8Z,11Z,14Z,17Z)-OH(5)/24:1(15Z)); PA(20:5(6E,8Z,11Z,14Z,17Z)-OH(5)/2:0); PA(20:5(6E,8Z,11Z,14Z,17Z)-OH(5)/8:0); PA(20:5(6E,8Z,11Z,14Z,17Z)-OH(5)/a-13:0); PA(20:5(6E,8Z,11Z,14Z,17Z)-OH(5)/a-15:0); PA(20:5(6E,8Z,11Z,14Z,17Z)-OH(5)/a-17:0); PA(20:5(6E,8Z,11Z,14Z,17Z)-OH(5)/a-21:0); PA(20:5(6E,8Z,11Z,14Z,17Z)-OH(5)/a-25:0); PA(20:5(6E,8Z,11Z,14Z,17Z)-OH(5)/i-12:0); PA(20:5(6E,8Z,11Z,14Z,17Z)-OH(5)/i-13:0); PA(20:5(6E,8Z,11Z,14Z,17Z)-OH(5)/i-14:0); PA(20:5(6E,8Z,11Z,14Z,17Z)-OH(5)/i-15:0); PA(20:5(6E,8Z,11Z,14Z,17Z)-OH(5)/i-16:0); PA(20:5(6E,8Z,11Z,14Z,17Z)-OH(5)/i-17:0); PA(20:5(6E,8Z,11Z,14Z,17Z)-OH(5)/i-18:0); PA(20:5(6E,8Z,11Z,14Z,17Z)-OH(5)/i-19:0); PA(20:5(6E,8Z,11Z,14Z,17Z)-OH(5)/i-20:0); PA(20:5(6E,8Z,11Z,14Z,17Z)-OH(5)/i-21:0); PA(20:5(6E,8Z,11Z,14Z,17Z)-OH(5)/i-22:0); PA(20:5(6E,8Z,11Z,14Z,17Z)-OH(5)/i-24:0); PA(20:5(6E,8Z,11Z,14Z,17Z)-OH(5)/P-16:0); PA(20:5(7Z,9Z,11E,13E,17Z)-3OH(5,6,15)/10:0); PA(20:5(7Z,9Z,11E,13E,17Z)-3OH(5,6,15)/12:0); PA(20:5(7Z,9Z,11E,13E,17Z)-3OH(5,6,15)/13:0); PA(20:5(7Z,9Z,11E,13E,17Z)-3OH(5,6,15)/14:0); PA(20:5(7Z,9Z,11E,13E,17Z)-3OH(5,6,15)/14:1(9Z)); PA(20:5(7Z,9Z,11E,13E,17Z)-3OH(5,6,15)/15:0); PA(20:5(7Z,9Z,11E,13E,17Z)-3OH(5,6,15)/16:0); PA(20:5(7Z,9Z,11E,13E,17Z)-3OH(5,6,15)/16:1(9Z)); PA(20:5(7Z,9Z,11E,13E,17Z)-3OH(5,6,15)/17:0); PA(20:5(7Z,9Z,11E,13E,17Z)-3OH(5,6,15)/18:0); PA(20:5(7Z,9Z,11E,13E,17Z)-3OH(5,6,15)/18:1(11Z)); PA(20:5(7Z,9Z,11E,13E,17Z)-3OH(5,6,15)/18:1(9Z)); PA(20:5(7Z,9Z,11E,13E,17Z)-3OH(5,6,15)/18:2(9Z,11Z)); PA(20:5(7Z,9Z,11E,13E,17Z)-3OH(5,6,15)/18:2(9Z,12Z)); PA(20:5(7Z,9Z,11E,13E,17Z)-3OH(5,6,15)/18:3(6Z,9Z,12Z)); PA(20:5(7Z,9Z,11E,13E,17Z)-3OH(5,6,15)/18:3(9Z,12Z,15Z)); PA(20:5(7Z,9Z,11E,13E,17Z)-3OH(5,6,15)/18:4(6Z,9Z,12Z,15Z)); PA(20:5(7Z,9Z,11E,13E,17Z)-3OH(5,6,15)/19:0); PA(20:5(7Z,9Z,11E,13E,17Z)-3OH(5,6,15)/19:2(10Z,13Z)); PA(20:5(7Z,9Z,11E,13E,17Z)-3OH(5,6,15)/20:0); PA(20:5(7Z,9Z,11E,13E,17Z)-3OH(5,6,15)/20:1(11Z)); PA(20:5(7Z,9Z,11E,13E,17Z)-3OH(5,6,15)/20:2(11Z,14Z)); PA(20:5(7Z,9Z,11E,13E,17Z)-3OH(5,6,15)/20:3(5Z,8Z,11Z)); PA(20:5(7Z,9Z,11E,13E,17Z)-3OH(5,6,15)/20:3(8Z,11Z,14Z)); PA(20:5(7Z,9Z,11E,13E,17Z)-3OH(5,6,15)/20:4(5Z,8Z,11Z,14Z)); PA(20:5(7Z,9Z,11E,13E,17Z)-3OH(5,6,15)/20:4(8Z,11Z,14Z,17Z)); PA(20:5(7Z,9Z,11E,13E,17Z)-3OH(5,6,15)/20:5(5Z,8Z,11Z,14Z,17Z)); PA(20:5(7Z,9Z,11E,13E,17Z)-3OH(5,6,15)/21:0); PA(20:5(7Z,9Z,11E,13E,17Z)-3OH(5,6,15)/22:0); PA(20:5(7Z,9Z,11E,13E,17Z)-3OH(5,6,15)/22:1(13Z)); PA(20:5(7Z,9Z,11E,13E,17Z)-3OH(5,6,15)/22:2(13Z,16Z)); PA(20:5(7Z,9Z,11E,13E,17Z)-3OH(5,6,15)/22:4(7Z,10Z,13Z,16Z)); PA(20:5(7Z,9Z,11E,13E,17Z)-3OH(5,6,15)/22:5(4Z,7Z,10Z,13Z,16Z)); PA(20:5(7Z,9Z,11E,13E,17Z)-3OH(5,6,15)/22:5(7Z,10Z,13Z,16Z,19Z)); PA(20:5(7Z,9Z,11E,13E,17Z)-3OH(5,6,15)/22:6(4Z,7Z,10Z,13Z,16Z,19Z)); PA(20:5(7Z,9Z,11E,13E,17Z)-3OH(5,6,15)/24:0); PA(20:5(7Z,9Z,11E,13E,17Z)-3OH(5,6,15)/24:1(15Z)); PA(20:5(7Z,9Z,11E,13E,17Z)-3OH(5,6,15)/2:0); PA(20:5(7Z,9Z,11E,13E,17Z)-3OH(5,6,15)/8:0); PA(20:5(7Z,9Z,11E,13E,17Z)-3OH(5,6,15)/a-13:0); PA(20:5(7Z,9Z,11E,13E,17Z)-3OH(5,6,15)/a-15:0); PA(20:5(7Z,9Z,11E,13E,17Z)-3OH(5,6,15)/a-17:0); PA(20:5(7Z,9Z,11E,13E,17Z)-3OH(5,6,15)/a-21:0); PA(20:5(7Z,9Z,11E,13E,17Z)-3OH(5,6,15)/a-25:0); PA(20:5(7Z,9Z,11E,13E,17Z)-3OH(5,6,15)/i-12:0); PA(20:5(7Z,9Z,11E,13E,17Z)-3OH(5,6,15)/i-13:0); PA(20:5(7Z,9Z,11E,13E,17Z)-3OH(5,6,15)/i-14:0); PA(20:5(7Z,9Z,11E,13E,17Z)-3OH(5,6,15)/i-15:0); PA(20:5(7Z,9Z,11E,13E,17Z)-3OH(5,6,15)/i-16:0); PA(20:5(7Z,9Z,11E,13E,17Z)-3OH(5,6,15)/i-17:0); PA(20:5(7Z,9Z,11E,13E,17Z)-3OH(5,6,15)/i-18:0); PA(20:5(7Z,9Z,11E,13E,17Z)-3OH(5,6,15)/i-19:0); PA(20:5(7Z,9Z,11E,13E,17Z)-3OH(5,6,15)/i-20:0); PA(20:5(7Z,9Z,11E,13E,17Z)-3OH(5,6,15)/i-21:0); PA(20:5(7Z,9Z,11E,13E,17Z)-3OH(5,6,15)/i-22:0); PA(20:5(7Z,9Z,11E,13E,17Z)-3OH(5,6,15)/i-24:0); PA(20:5(7Z,9Z,11E,13E,17Z)-3OH(5,6,15)/P-16:0); PA(21:0/10:0); PA(21:0/12:0); PA(21:0/13:0); PA(21:0/14:0); PA(21:0/15:0); PA(21:0/16:0); PA(21:0/17:0); PA(21:0/18:0); PA(21:0/18:1(12Z)-2OH(9,10)); PA(21:0/18:1(12Z)-O(9S,10R)); PA(21:0/18:1(9Z)-O(12,13)); PA(21:0/18:2(10E,12Z)+=O(9)); PA(21:0/18:2(9Z,11E)+=O(13)); PA(21:0/18:3(10,12,15)-OH(9)); PA(21:0/18:3(9,11,15)-OH(13)); PA(21:0/19:0); PA(21:0/20:0); PA(21:0/20:3(5Z,11Z,14Z)-O(8,9)); PA(21:0/20:3(5Z,8Z,11Z)-O(14R,15S)); PA(21:0/20:3(5Z,8Z,14Z)-O(11S,12R)); PA(21:0/20:3(6,8,11)-OH(5)); PA(21:0/20:3(8Z,11Z,14Z)-2OH(5,6)); PA(21:0/20:3(8Z,11Z,14Z)-O(5,6)); PA(21:0/20:4(5E,8Z,12Z,14Z)-OH(11R)); PA(21:0/20:4(5Z,7E,11Z,14Z)-OH(9)); PA(21:0/20:4(5Z,8Z,10E,14Z)-OH(12S)); PA(21:0/20:4(5Z,8Z,11Z,13E)+=O(15)); PA(21:0/20:4(5Z,8Z,11Z,13E)-OH(15S)); PA(21:0/20:4(5Z,8Z,11Z,14Z)-OH(16R)); PA(21:0/20:4(5Z,8Z,11Z,14Z)-OH(17)); PA(21:0/20:4(5Z,8Z,11Z,14Z)-OH(18R)); PA(21:0/20:4(5Z,8Z,11Z,14Z)-OH(19S)); PA(21:0/20:4(5Z,8Z,11Z,14Z)-OH(20)); PA(21:0/20:4(6E,8Z,11Z,13E)-2OH(5S,15S)); PA(21:0/20:4(6E,8Z,11Z,14Z)+=O(5)); PA(21:0/20:4(6E,8Z,11Z,14Z)-OH(5S)); PA(21:0/20:4(6Z,8E,10E,14Z)-2OH(5S,12R)); PA(21:0/20:4(7E,9E,11Z,13E)-3OH(5S,6R,15S)); PA(21:0/20:4(8Z,11Z,14Z,17Z)-2OH(5S,6R)); PA(21:0/20:5(5Z,8Z,10E,14Z,17Z)-OH(12)); PA(21:0/20:5(5Z,8Z,11Z,14Z,16E)-OH(18)); PA(21:0/20:5(5Z,8Z,11Z,14Z,16E)-OH(18R)); PA(21:0/20:5(6E,8Z,11Z,14Z,17Z)-OH(5)); PA(21:0/20:5(7Z,9Z,11E,13E,17Z)-3OH(5,6,15)); PA(21:0/21:0); PA(21:0/22:0); PA(21:0/22:5(4Z,7Z,10Z,13Z,19Z)-O(16,17)); PA(21:0/22:6(4Z,7Z,10Z,12E,16Z,19Z)-OH(14)); PA(21:0/22:6(4Z,7Z,11E,13Z,15E,19Z)-2OH(10S,17)); PA(21:0/22:6(4Z,8Z,10Z,13Z,16Z,19Z)-OH(7)); PA(21:0/22:6(5Z,7Z,10Z,13Z,16Z,19Z)-OH(4)); PA(21:0/22:6(5Z,8E,10Z,13Z,15E,19Z)-2OH(7S, 17S)); PA(21:0/5-iso PGF2VI); PA(21:0/6 keto-PGF1alpha); PA(21:0/8:0); PA(21:0/a-13:0); PA(21:0/a-15:0); PA(21:0/a-17:0); PA(21:0/a-21:0); PA(21:0/a-25:0); PA(21:0/i-12:0); PA(21:0/i-13:0); PA(21:0/i-14:0); PA(21:0/i-15:0); PA(21:0/i-16:0); PA(21:0/i-17:0); PA(21:0/i-18:0); PA(21:0/i-19:0); PA(21:0/i-20:0); PA(21:0/i-21:0); PA(21:0/i-22:0); PA(21:0/i-24:0); PA(21:0/LTE4); PA(21:0/PGD1); PA(21:0/PGD2); PA(21:0/PGE1); PA(21:0/PGE2); PA(21:0/PGF1alpha); PA(21:0/PGF2alpha); PA(21:0/PGJ2); PA(21:0/TXB2); PA(22:0/10:0); PA(22:0/12:0); PA(22:0/13:0); PA(22:0/14:0); PA(22:0/14:1(9Z)); PA(22:0/15:0); PA(22:0/16:0); PA(22:0/16:1(9Z)); PA(22:0/17:0); PA(22:0/18:0); PA(22:0/18:1(11Z)); PA(22:0/18:1(12Z)-2OH(9,10)); PA(22:0/18:1(12Z)-O(9S,10R)); PA(22:0/18:1(9Z)); PA(22:0/18:1(9Z)-O(12,13)); PA(22:0/18:2(10E,12Z)+=O(9)); PA(22:0/18:2(9Z,11E)+=O(13)); PA(22:0/18:2(9Z,12Z)); PA(22:0/18:3(10,12,15)-OH(9)); PA(22:0/18:3(6Z,9Z,12Z)); PA(22:0/18:3(9,11,15)-OH(13)); PA(22:0/18:3(9Z,12Z,15Z)); PA(22:0/18:4(6Z,9Z,12Z,15Z)); PA(22:0/19:0); PA(22:0/20:0); PA(22:0/20:1(11Z)); PA(22:0/20:2(11Z,14Z)); PA(22:0/20:3(5Z,11Z,14Z)-O(8,9)); PA(22:0/20:3(5Z,8Z,11Z)); PA(22:0/20:3(5Z,8Z,11Z)-O(14R,15S)); PA(22:0/20:3(5Z,8Z,14Z)-O(11S,12R)); PA(22:0/20:3(6,8,11)-OH(5)); PA(22:0/20:3(8Z,11Z,14Z)); PA(22:0/20:3(8Z,11Z,14Z)-2OH(5,6)); PA(22:0/20:3(8Z,11Z,14Z)-O(5,6)); PA(22:0/20:4(5E,8Z,12Z,14Z)-OH(11R)); PA(22:0/20:4(5Z,7E,11Z,14Z)-OH(9)); PA(22:0/20:4(5Z,8Z,10E,14Z)-OH(12S)); PA(22:0/20:4(5Z,8Z,11Z,13E)+=O(15)); PA(22:0/20:4(5Z,8Z,11Z,13E)-OH(15S)); PA(22:0/20:4(5Z,8Z,11Z,14Z)); PA(22:0/20:4(5Z,8Z,11Z,14Z)-OH(16R)); PA(22:0/20:4(5Z,8Z,11Z,14Z)-OH(17)); PA(22:0/20:4(5Z,8Z,11Z,14Z)-OH(18R)); PA(22:0/20:4(5Z,8Z,11Z,14Z)-OH(19S)); PA(22:0/20:4(5Z,8Z,11Z,14Z)-OH(20)); PA(22:0/20:4(6E,8Z,11Z,13E)-2OH(5S,15S)); PA(22:0/20:4(6E,8Z,11Z,14Z)+=O(5)); PA(22:0/20:4(6E,8Z,11Z,14Z)-OH(5S)); PA(22:0/20:4(6Z,8E,10E,14Z)-2OH(5S,12R)); PA(22:0/20:4(7E,9E,11Z,13E)-3OH(5S,6R,15S)); PA(22:0/20:4(8Z,11Z,14Z,17Z)); PA(22:0/20:4(8Z,11Z,14Z,17Z)-2OH(5S,6R)); PA(22:0/20:5(5Z,8Z,10E,14Z,17Z)-OH(12)); PA(22:0/20:5(5Z,8Z,11Z,14Z,16E)-OH(18)); PA(22:0/20:5(5Z,8Z,11Z,14Z,16E)-OH(18R)); PA(22:0/20:5(5Z,8Z,11Z,14Z,17Z)); PA(22:0/20:5(6E,8Z,11Z,14Z,17Z)-OH(5)); PA(22:0/20:5(7Z,9Z,11E,13E,17Z)-3OH(5,6,15)); PA(22:0/21:0); PA(22:0/22:0); PA(22:0/22:1(13Z)); PA(22:0/22:2(13Z,16Z)); PA(22:0/22:4(7Z,10Z,13Z,16Z)); PA(22:0/22:5(4Z,7Z,10Z,13Z,16Z)); PA(22:0/22:5(4Z,7Z,10Z,13Z,19Z)-O(16,17)); PA(22:0/22:5(7Z,10Z,13Z,16Z,19Z)); PA(22:0/22:6(4Z,7Z,10Z,12E,16Z,19Z)-OH(14)); PA(22:0/22:6(4Z,7Z,10Z,13E,15E,19Z)-OH(17)); PA(22:0/22:6(4Z,7Z,10Z,13Z,16Z,19Z)); PA(22:0/22:6(4Z,7Z,11E,13Z,15E,19Z)-2OH(10S,17)); PA(22:0/22:6(4Z,8Z,10Z,13Z,16Z,19Z)-OH(7)); PA(22:0/22:6(5Z,7Z,10Z,13Z,16Z,19Z)-OH(4)); PA(22:0/22:6(5Z,8E,10Z,13Z,15E,19Z)-2OH(7S, 17S)); PA(22:0/24:0); PA(22:0/24:1(15Z)); PA(22:0/5-iso PGF2VI); PA(22:0/6 keto-PGF1alpha); PA(22:0/8:0); PA(22:0/a-13:0); PA(22:0/a-15:0); PA(22:0/a-17:0); PA(22:0/a-21:0); PA(22:0/a-25:0); PA(22:0/i-12:0); PA(22:0/i-13:0); PA(22:0/i-14:0); PA(22:0/i-15:0); PA(22:0/i-16:0); PA(22:0/i-17:0); PA(22:0/i-18:0); PA(22:0/i-19:0); PA(22:0/i-20:0); PA(22:0/i-21:0); PA(22:0/i-22:0); PA(22:0/i-24:0); PA(22:0/LTE4); PA(22:0/PGD1); PA(22:0/PGD2); PA(22:0/PGE1); PA(22:0/PGE2); PA(22:0/PGF1alpha); PA(22:0/PGF2alpha); PA(22:0/PGJ2); PA(22:0/TXB2); PA(22:1(13Z)/14:0); PA(22:1(13Z)/14:1(9Z)); PA(22:1(13Z)/15:0); PA(22:1(13Z)/16:0); PA(22:1(13Z)/16:1(9Z)); PA(22:1(13Z)/18:0); PA(22:1(13Z)/18:1(11Z)); PA(22:1(13Z)/18:1(12Z)-2OH(9,10)); PA(22:1(13Z)/18:1(12Z)-O(9S,10R)); PA(22:1(13Z)/18:1(9Z)); PA(22:1(13Z)/18:1(9Z)-O(12,13)); PA(22:1(13Z)/18:2(10E,12Z)+=O(9)); PA(22:1(13Z)/18:2(9Z,11E)+=O(13)); PA(22:1(13Z)/18:2(9Z,12Z)); PA(22:1(13Z)/18:3(10,12,15)-OH(9)); PA(22:1(13Z)/18:3(6Z,9Z,12Z)); PA(22:1(13Z)/18:3(9,11,15)-OH(13)); PA(22:1(13Z)/18:3(9Z,12Z,15Z)); PA(22:1(13Z)/18:4(6Z,9Z,12Z,15Z)); PA(22:1(13Z)/19:2(10Z,13Z)); PA(22:1(13Z)/20:0); PA(22:1(13Z)/20:1(11Z)); PA(22:1(13Z)/20:2(11Z,14Z)); PA(22:1(13Z)/20:3(5Z,11Z,14Z)-O(8,9)); PA(22:1(13Z)/20:3(5Z,8Z,11Z)); PA(22:1(13Z)/20:3(5Z,8Z,11Z)-O(14R,15S)); PA(22:1(13Z)/20:3(5Z,8Z,14Z)-O(11S,12R)); PA(22:1(13Z)/20:3(6,8,11)-OH(5)); PA(22:1(13Z)/20:3(8Z,11Z,14Z)); PA(22:1(13Z)/20:3(8Z,11Z,14Z)-2OH(5,6)); PA(22:1(13Z)/20:3(8Z,11Z,14Z)-O(5,6)); PA(22:1(13Z)/20:4(5E,8Z,12Z,14Z)-OH(11R)); PA(22:1(13Z)/20:4(5Z,7E,11Z,14Z)-OH(9)); PA(22:1(13Z)/20:4(5Z,8Z,10E,14Z)-OH(12S)); PA(22:1(13Z)/20:4(5Z,8Z,11Z,13E)+=O(15)); PA(22:1(13Z)/20:4(5Z,8Z,11Z,13E)-OH(15S)); PA(22:1(13Z)/20:4(5Z,8Z,11Z,14Z)); PA(22:1(13Z)/20:4(5Z,8Z,11Z,14Z)-OH(16R)); PA(22:1(13Z)/20:4(5Z,8Z,11Z,14Z)-OH(17)); PA(22:1(13Z)/20:4(5Z,8Z,11Z,14Z)-OH(18R)); PA(22:1(13Z)/20:4(5Z,8Z,11Z,14Z)-OH(19S)); PA(22:1(13Z)/20:4(5Z,8Z,11Z,14Z)-OH(20)); PA(22:1(13Z)/20:4(6E,8Z,11Z,13E)-2OH(5S,15S)); PA(22:1(13Z)/20:4(6E,8Z,11Z,14Z)+=O(5)); PA(22:1(13Z)/20:4(6E,8Z,11Z,14Z)-OH(5S)); PA(22:1(13Z)/20:4(6Z,8E,10E,14Z)-2OH(5S,12R)); PA(22:1(13Z)/20:4(7E,9E,11Z,13E)-3OH(5S,6R,15S)); PA(22:1(13Z)/20:4(8Z,11Z,14Z,17Z)); PA(22:1(13Z)/20:4(8Z,11Z,14Z,17Z)-2OH(5S,6R)); PA(22:1(13Z)/20:5(5Z,8Z,10E,14Z,17Z)-OH(12)); PA(22:1(13Z)/20:5(5Z,8Z,11Z,14Z,16E)-OH(18)); PA(22:1(13Z)/20:5(5Z,8Z,11Z,14Z,16E)-OH(18R)); PA(22:1(13Z)/20:5(5Z,8Z,11Z,14Z,17Z)); PA(22:1(13Z)/20:5(6E,8Z,11Z,14Z,17Z)-OH(5)); PA(22:1(13Z)/20:5(7Z,9Z,11E,13E,17Z)-3OH(5,6,15)); PA(22:1(13Z)/22:0); PA(22:1(13Z)/22:1(13Z)); PA(22:1(13Z)/22:2(13Z,16Z)); PA(22:1(13Z)/22:4(7Z,10Z,13Z,16Z)); PA(22:1(13Z)/22:5(4Z,7Z,10Z,13Z,16Z)); PA(22:1(13Z)/22:5(4Z,7Z,10Z,13Z,19Z)-O(16,17)); PA(22:1(13Z)/22:5(7Z,10Z,13Z,16Z,19Z)); PA(22:1(13Z)/22:6(4Z,7Z,10Z,12E,16Z,19Z)-OH(14)); PA(22:1(13Z)/22:6(4Z,7Z,10Z,13E,15E,19Z)-OH(17)); PA(22:1(13Z)/22:6(4Z,7Z,10Z,13Z,16Z,19Z)); PA(22:1(13Z)/22:6(4Z,7Z,11E,13Z,15E,19Z)-2OH(10S,17)); PA(22:1(13Z)/22:6(4Z,8Z,10Z,13Z,16Z,19Z)-OH(7)); PA(22:1(13Z)/22:6(5Z,7Z,10Z,13Z,16Z,19Z)-OH(4)); PA(22:1(13Z)/22:6(5Z,8E,10Z,13Z,15E,19Z)-2OH(7S, 17S)); PA(22:1(13Z)/24:0); PA(22:1(13Z)/24:1(15Z)); PA(22:1(13Z)/5-iso PGF2VI); PA(22:1(13Z)/6 keto-PGF1alpha); PA(22:1(13Z)/LTE4); PA(22:1(13Z)/PGD1); PA(22:1(13Z)/PGD2); PA(22:1(13Z)/PGE1); PA(22:1(13Z)/PGE2); PA(22:1(13Z)/PGF1alpha); PA(22:1(13Z)/PGF2alpha); PA(22:1(13Z)/PGJ2); PA(22:1(13Z)/TXB2); PA(22:2(13Z,16Z)/14:0); PA(22:2(13Z,16Z)/14:1(9Z)); PA(22:2(13Z,16Z)/15:0); PA(22:2(13Z,16Z)/16:0); PA(22:2(13Z,16Z)/16:1(9Z)); PA(22:2(13Z,16Z)/18:0); PA(22:2(13Z,16Z)/18:1(11Z)); PA(22:2(13Z,16Z)/18:1(12Z)-2OH(9,10)); PA(22:2(13Z,16Z)/18:1(12Z)-O(9S,10R)); PA(22:2(13Z,16Z)/18:1(9Z)); PA(22:2(13Z,16Z)/18:1(9Z)-O(12,13)); PA(22:2(13Z,16Z)/18:2(10E,12Z)+=O(9)); PA(22:2(13Z,16Z)/18:2(9Z,11E)+=O(13)); PA(22:2(13Z,16Z)/18:2(9Z,12Z)); PA(22:2(13Z,16Z)/18:3(10,12,15)-OH(9)); PA(22:2(13Z,16Z)/18:3(6Z,9Z,12Z)); PA(22:2(13Z,16Z)/18:3(9,11,15)-OH(13)); PA(22:2(13Z,16Z)/18:3(9Z,12Z,15Z)); PA(22:2(13Z,16Z)/18:4(6Z,9Z,12Z,15Z)); PA(22:2(13Z,16Z)/20:0); PA(22:2(13Z,16Z)/20:1(11Z)); PA(22:2(13Z,16Z)/20:2(11Z,14Z)); PA(22:2(13Z,16Z)/20:3(5Z,11Z,14Z)-O(8,9)); PA(22:2(13Z,16Z)/20:3(5Z,8Z,11Z)); PA(22:2(13Z,16Z)/20:3(5Z,8Z,11Z)-O(14R,15S)); PA(22:2(13Z,16Z)/20:3(5Z,8Z,14Z)-O(11S,12R))